Organism: Mus musculus
Category: Metabolite Pathway / Metabolic

Summary:
A triglyceride (TG, triacylglycerol, TAG, or triacylglyceride) is an ester derived from glycerol and three fatty acids. Triglycerides are the main constituents of body fat in humans and other animals, as well as vegetable fat. They are also present in the blood to enable the bidirectional transference of adipose fat and blood glucose from the liver, and are a major component of human skin oils (Wikipedia). De novo biosynthesis of triglycerides is also known as the phosphatidic acid pathway, and it is mainly associated with the liver and adipose tissue. All membrane-localized enzymes are coloured dark green in the image. First, dihydroxyacetone phosphate (or glycerone phosphate) from glycolysis is used by the cytosolic enzyme glycerol-3-phosphate dehydrogenase [NAD(+)] to synthesize sn-glycerol 3-phosphate. Second, the mitochondrial outer membrane enzyme glycerol-3-phosphate acyltransferase esterifies an acyl-group to the sn-1 position of sn-glycerol 3-phosphate to form 1-acyl-sn-glycerol 3-phosphate (lysophosphatidic acid or LPA). The next three steps are localized to the endoplasmic reticulum membrane. The enzyme 1-acyl-sn-glycerol-3-phosphate acyltransferase converts LPA into phosphatidic acid (1,2-diacyl-sn-glycerol 3-phosphate) by esterifying an acyl-group to the sn-2 position of the glycerol backbone. Next, magnesium-dependent phosphatidate phosphatase catalyzes the conversion of phosphatidic acid into diacylglycerol. Last, the enzyme diacylglycerol O-acyltransferase synthesizes triacylglycerol from diacylglycerol and a fatty acyl-CoA.

Proteins:
Diacylglycerol O-acyltransferase 1 (Dgat1, Q9Z2A7); Glycerol-3-phosphate acyltransferase 1, mitochondrial (Gpam, Q61586); Phosphatidate phosphatase LPIN1 (Lpin1, Q91ZP3); 1-acyl-sn-glycerol-3-phosphate acyltransferase beta (Agpat2, Q8K3K7); Glycerol-3-phosphate dehydrogenase [NAD(+)], cytoplasmic (Gpd1, P13707)

Metabolites:
Clupanodonoyl-CoA; Coenzyme A; DG(18:4(6Z,9Z,12Z,15Z)/22:5(7Z,10Z,13Z,16Z,19Z)/0:0); Dihydroxyacetone phosphate; Glycerol 3-phosphate; Hydrogen Ion; LPA(18:4(6Z,9Z,12Z,15Z)/0:0); NAD; NADH; Nervonoyl-CoA; PA(18:4(6Z,9Z,12Z,15Z)/22:5(7Z,10Z,13Z,16Z,19Z)); Phosphate; Stearidonoyl-CoA; TG(18:4(6Z,9Z,12Z,15Z)/22:5(7Z,10Z,13Z,16Z,19Z)/24:1(15Z)); Water

Reactions and transport:
1. NADH + Dihydroxyacetone phosphate + Hydrogen Ion => NAD + Glycerol 3-phosphate; catalyst: Glycerol-3-phosphate dehydrogenase [NAD(+)], cytoplasmic (Gpd1)
2. Glycerol 3-phosphate + Stearidonoyl-CoA => Coenzyme A + LPA(18:4(6Z,9Z,12Z,15Z)/0:0); catalyst: Glycerol-3-phosphate acyltransferase 1, mitochondrial (Gpam)
3. Transport: LPA(18:4(6Z,9Z,12Z,15Z)/0:0) [Mitochondrial Outer Membrane] => LPA(18:4(6Z,9Z,12Z,15Z)/0:0) [Endoplasmic Reticulum Membrane]
4. Clupanodonoyl-CoA + LPA(18:4(6Z,9Z,12Z,15Z)/0:0) => Coenzyme A + PA(18:4(6Z,9Z,12Z,15Z)/22:5(7Z,10Z,13Z,16Z,19Z)); catalyst: 1-acyl-sn-glycerol-3-phosphate acyltransferase beta (Agpat2)
5. Water + PA(18:4(6Z,9Z,12Z,15Z)/22:5(7Z,10Z,13Z,16Z,19Z)) => DG(18:4(6Z,9Z,12Z,15Z)/22:5(7Z,10Z,13Z,16Z,19Z)/0:0) + Phosphate; catalyst: Phosphatidate phosphatase LPIN1 (Lpin1)
6. Nervonoyl-CoA + DG(18:4(6Z,9Z,12Z,15Z)/22:5(7Z,10Z,13Z,16Z,19Z)/0:0) => Coenzyme A + TG(18:4(6Z,9Z,12Z,15Z)/22:5(7Z,10Z,13Z,16Z,19Z)/24:1(15Z)); catalyst: Diacylglycerol O-acyltransferase 1 (Dgat1)

Linked pathways:
Glycolysis via Dihydroxyacetone phosphate

References:
PMID 8944226, PMID 3027100, PMID 3755721, PMID 3015943, PMID 11792863, PMID 11138012, PMID 16141072

Pathway: De Novo Triacylglycerol Biosynthesis TG(18:4(6Z,9Z,12Z,15Z)/22:5(7Z,10Z,13Z,16Z,19Z)/24:1(15Z)) (SMP0067427, PW068437)